Glyoxylate and dicarboxylate metabolism in Escherichia coli TA280
Subsystem of AGORA2 Escherichia coli TA280, a genome-scale metabolic model of Escherichia coli TA280, version 2.01. It holds 17 reactions and 24 genes.

- Formate + Nicotinamide adenine dinucleotide => Carbon dioxide + Nicotinamide adenine dinucleotide - reduced in the cytosol. Formate Dehydrogenase (EC 1.2.1.2), encoded by ECNG_RS10420 or (ECNG_RS10405 or ECNG_RS10410) or ECNG_RS10415 or ECNG_RS10550 or ECNG_RS24810 or ECNG_RS24800 or ECNG_RS24805 or ECNG_RS24820.
- glycolaldehyde + Water + Nicotinamide adenine dinucleotide <=> glycolate + 2 proton + Nicotinamide adenine dinucleotide - reduced in the cytosol. Glycolaldehyde dehydrogenase (EC 1.2.1.21), encoded by ECNG_RS10080.
- glycolate + O2 => glyoxylate + Hydrogen peroxide in the cytosol. Glycolate oxidase (EC 1.1.3.15), encoded by unknown gene and ECNG_RS19800.
- 2 glyoxylate + proton => 2-Hydroxy-3-oxopropanoate + Carbon dioxide in the cytosol. glyoxalate carboligase (EC 4.1.1.47), encoded by ECNG_RS04560.
- 3-hydroxypyruvate <=> 2-Hydroxy-3-oxopropanoate in the cytosol. hydroxypyruvate isomerase (EC 5.3.1.22), encoded by ECNG_RS04565.
- 2-Hydroxy-3-oxopropanoate + proton + Nicotinamide adenine dinucleotide - reduced => D-glycerate + Nicotinamide adenine dinucleotide in the cytosol. tartronate semialdehyde reductase irreversible, encoded by ECNG_RS04570 or ECNG_RS20620.
- 2-Hydroxy-3-oxopropanoate + proton + Nicotinamide adenine dinucleotide phosphate - reduced <=> D-glycerate + Nicotinamide adenine dinucleotide phosphate in the cytosol. tartronate semialdehyde reductase, NADP (EC 1.1.1.60), encoded by ECNG_RS20620 or ECNG_RS04570.
- Coenzyme A + proton + L-malate <=> Acetyl-CoA + glyoxylate + Water in the cytosol. Glyoxylate synthase, reversible (EC 2.3.3.9), encoded by 656444.3.4213_45.peg or 656444.3.5398_44.peg.
- glycolate + Ubiquinone-8 => glyoxylate + Ubiquinol-8 in the cytosol. Glycolate oxidase (EC 1.1.3.15), encoded by ECNG_RS19790 and ECNG_RS19800 and ECNG_RS19795.
- glycolate + Menaquinone 8 => glyoxylate + Menaquinol 8 in the cytosol. Glycolate oxidase (EC 1.1.3.15), encoded by ECNG_RS19795 and ECNG_RS19800 and ECNG_RS19790.
- 2-Demethylmenaquinone 8 + glycolate => 2-Demethylmenaquinol 8 + glyoxylate in the cytosol. Glycolate oxidase (EC 1.1.3.15), encoded by ECNG_RS19795 and ECNG_RS19800 and ECNG_RS19790.
- proton + (S)-lactaldehyde + Nicotinamide adenine dinucleotide - reduced <=> (S)-propane-1,2-diol + Nicotinamide adenine dinucleotide in the cytosol. lacaldehyde reductase (S-propane-1,2-diol forming) (EC 1.1.1.77), encoded by ECNG_RS18365.
- 2-phosphonatoglycolate(3-) + Water => glycolate + hydrogenphosphate in the cytosol. Phosphoglycolate Phosphatase (EC 3.1.3.18), encoded by ECNG_RS21885.
- proton + L-tartrate => Carbon dioxide + D-glycerate in the cytosol. (R,R)-tartrate carboxy-lyase (D-glycerate-forming), irreversible, encoded by ECNG_RS12580 and ECNG_RS12580.
- L-tartrate => Water + Oxaloacetate in the cytosol. L(+)-tartrate dehydratase (EC 4.2.1.32), encoded by ECNG_RS20270 or ECNG_RS20265.
- Nicotinamide adenine dinucleotide + L-tartrate <=> proton + Nicotinamide adenine dinucleotide - reduced + Oxaloglycolate in the cytosol. tartrate dehydrogenase (EC 1.1.1.93), encoded by ECNG_RS12580 and ECNG_RS12580.
- Nicotinamide adenine dinucleotide + meso-Tartrate <=> proton + Nicotinamide adenine dinucleotide - reduced + Oxaloglycolate in the cytosol. meso-Tartaric acid:NAD+ oxidoreductase (EC 1.1.1.93), encoded by ECNG_RS12580 and ECNG_RS12580.